Pseudoalteromonas_haloplanktis_TAC125_SEED_model (yw595/SEED): Biotin biosynthesis
Organism: Pseudoalteromonas translucida TAC125
3 reactions and 4 genes.

- L-Alanine + H+ + Pimeloyl-CoA => CoA + CO2 + 8-Amino-7-oxononanoate in the cytosol. 6-Carboxyhexanoyl-CoA:L-alanine C-carboxyhexanoyltransferase (EC 2.3.1.47), encoded by (peg.1094) or (peg.2362).
- S-Adenosyl-L-methionine + 8-Amino-7-oxononanoate <=> 7-8-Diaminononanoate + S-Adenosyl-4-methylthio-2-oxobutanoate in the cytosol. S-Adenosyl-L-methionine:8-amino-7-oxononanoate aminotransferase (EC 2.6.1.62), encoded by peg.1096.
- ATP + CO2 + 7-8-Diaminononanoate => ADP + Phosphate + 3 H+ + Dethiobiotin in the cytosol. 7,8-Diaminononanoate:carbon-dioxide cyclo-ligase (EC 6.3.3.3), encoded by peg.1092.

Genes: peg.1092, peg.1096, peg.1094, peg.2362